Cardiolipin Biosynthesis CL(18:2(9Z,12Z)/18:2(9Z,12Z)/18:2(9Z,12Z)/20:0) (SMP0099717, PW100740)

Organism: Drosophila melanogaster
Category: Metabolic

Description:
Cardiolipin (CL) is an important component of the inner mitochondrial membrane where it constitutes about 20% of the total lipid composition. It is essential for the optimal function of numerous enzymes that are involved in mitochondrial energy metabolism (Wikipedia). Cardiolipin biosynthesis occurs mainly in the mitochondria, but there also exists an alternative synthesis route for CDP-diacylglycerol that takes place in the endoplasmic reticulum. This second route may supplement this pathway. All membrane-localized enzymes are coloured dark green in the image. First, dihydroxyacetone phosphate (or glycerone phosphate) from glycolysis is used by the cytosolic enzyme glycerol-3-phosphate dehydrogenase [NAD(+)] to synthesize sn-glycerol 3-phosphate. Second, the mitochondrial outer membrane enzyme glycerol-3-phosphate acyltransferase esterifies an acyl-group to the sn-1 position of sn-glycerol 3-phosphate to form 1-acyl-sn-glycerol 3-phosphate (lysophosphatidic acid or LPA). Third, the enzyme 1-acyl-sn-glycerol-3-phosphate acyltransferase converts LPA into phosphatidic acid (PA or 1,2-diacyl-sn-glycerol 3-phosphate) by esterifying an acyl-group to the sn-2 position of the glycerol backbone. PA is then transferred to the inner mitochondrial membrane to continue cardiolipin synthesis. Fourth, magnesium-dependent phosphatidate cytidylyltransferase catalyzes the conversion of PA into CDP-diacylglycerol. Fifth, CDP-diacylglycerol--glycerol-3-phosphate 3-phosphatidyltransferase synthesizes phosphatidylglycerophosphate (PGP). Sixth, phosphatidylglycerophosphatase and protein-tyrosine phosphatase dephosphorylates PGP to form phosphatidylglycerol (PG). Last, cardiolipin synthase catalyzes the synthesis of cardiolipin by transferring a phosphatidyl group from a second CDP-diacylglycerol to PG. It requires a divalent metal cation cofactor.

Proteins:
Phosphatidate cytidylyltransferase (CdsA-RA, B6IDT4); BcDNA.GH07066 (mino, Q9Y137); 1-acyl-sn-glycerol-3-phosphate acyltransferase (Agpat1, Q9VYJ4); Glycerol-3-phosphate dehydrogenase [NAD(+)], cytoplasmic (Gpdh, Q9VML0); CDP-diacylglycerol--glycerol-3-phosphate 3-phosphatidyltransferase (PL D, Q9VE36); Phosphatidylglycerophosphatase and protein-tyrosine phosphatase 1 (PTPMT1, Q9VCI6); Probable cardiolipin synthase (CMP-forming) (CLS, Q9VBN4)

Metabolites:
CDP-DG(18:2(9Z,12Z)/18:2(9Z,12Z)); CDP-DG(18:2(9Z,12Z)/20:0); CL(18:2(9Z,12Z)/18:2(9Z,12Z)/18:2(9Z,12Z)/20:0); Coenzyme A; Cytidine monophosphate; Cytidine triphosphate; Dihydroxyacetone phosphate; Glycerol 3-phosphate; Hydrogen Ion; LPA(18:2(9Z,12Z)/0:0); Linoleoyl-CoA; NAD; NADH; PA(18:2(9Z,12Z)/18:2(9Z,12Z)); PG(18:2(9Z,12Z)/18:2(9Z,12Z)); PGP(18:2(9Z,12Z)/18:2(9Z,12Z)); Phosphate; Pyrophosphate; Water

Reactions:
1. NADH + Dihydroxyacetone phosphate + Hydrogen Ion => NAD + Glycerol 3-phosphate; catalyst: Glycerol-3-phosphate dehydrogenase [NAD(+)], cytoplasmic (Gpdh)
2. Linoleoyl-CoA + Glycerol 3-phosphate => Coenzyme A + LPA(18:2(9Z,12Z)/0:0); catalyst: BcDNA.GH07066 (mino)
3. Linoleoyl-CoA + LPA(18:2(9Z,12Z)/0:0) => Coenzyme A + PA(18:2(9Z,12Z)/18:2(9Z,12Z)); catalyst: 1-acyl-sn-glycerol-3-phosphate acyltransferase (Agpat1)
4. Transport: PA(18:2(9Z,12Z)/18:2(9Z,12Z)) [Mitochondrial Outer Membrane] => PA(18:2(9Z,12Z)/18:2(9Z,12Z)) [Mitochondrial Inner Membrane]
5. Cytidine triphosphate + PA(18:2(9Z,12Z)/18:2(9Z,12Z)) => CDP-DG(18:2(9Z,12Z)/18:2(9Z,12Z)) + Pyrophosphate; catalyst: Phosphatidate cytidylyltransferase (CdsA-RA); EC 2.7.7.41
6. CDP-DG(18:2(9Z,12Z)/18:2(9Z,12Z)) + Glycerol 3-phosphate => Cytidine monophosphate + PGP(18:2(9Z,12Z)/18:2(9Z,12Z)); catalyst: CDP-diacylglycerol--glycerol-3-phosphate 3-phosphatidyltransferase (PL D); EC 2.7.8.5
7. Water + PGP(18:2(9Z,12Z)/18:2(9Z,12Z)) => Phosphate + PG(18:2(9Z,12Z)/18:2(9Z,12Z)); catalyst: Phosphatidylglycerophosphatase and protein-tyrosine phosphatase 1 (PTPMT1)
8. CDP-DG(18:2(9Z,12Z)/20:0) + PG(18:2(9Z,12Z)/18:2(9Z,12Z)) => Cytidine monophosphate + CL(18:2(9Z,12Z)/18:2(9Z,12Z)/18:2(9Z,12Z)/20:0); catalyst: Probable cardiolipin synthase (CMP-forming) (CLS)

Linked pathways:
Glycolysis via Dihydroxyacetone phosphate

References:
PMID 21676256, PMID 22409430